EMBL GEMs Rhodococcus hoagii 103S: Phosphate and sulfur
Organism: Rhodococcus hoagii 103S
7 reactions and 1 gene.
The model file names no subsystems; reactions are grouped by the subsystem or pathway that their identifiers have in BiGG, VMH, KEGG or MetaCyc, so a group may be only a fragment of its pathway.

1. FMN dependent monooxygenase  ethanesulfonate (FDMO1)
   O2 + Ethanesulfonate + Flavin mononucleotide reduced -> Acetaldehyde + FMN + H+ + H2O + Sulfite  (cytosol)
   Genes: WP_013415320.1

2. FmnRD dependent monooxygenase  methanesulfonate (FDMO_1)
   Methanesulfonate + O2 + Flavin mononucleotide reduced -> Formaldehyde + FMN + H+ + H2O + Sulfite  (cytosol)
   Genes: WP_013415320.1

3. FMN dependent monooxygenase  butanesulfonate (FDMO2_1)
   O2 + Butanesulfonate + Flavin mononucleotide reduced -> Butanal + FMN + H+ + H2O + Sulfite  (cytosol)
   Genes: WP_013415320.1

4. FMN dependent monooxygenase  hexanesulfonate (FDMO3_1)
   O2 + Flavin mononucleotide reduced + Hexanesulfonate -> FMN + H+ + H2O + Sulfite + Hexanal  (cytosol)
   Genes: WP_013415320.1

5. FMN dependent monooxygenase  taurine (FDMO4_1)
   O2 + Taurine + Flavin mononucleotide reduced -> FMN + H+ + H2O + Sulfite + Aminoacetaldehyde  (cytosol)
   Genes: WP_013415320.1

6. FMN dependent monooxygenase  sulfoacetate (FDMO5_1)
   O2 + Flavin mononucleotide reduced + Sulfoacetate -> FMN + Glyoxylate + H+ + H2O + Sulfite  (cytosol)
   Genes: WP_013415320.1

7. FMN dependent monooxygenase  isethionate (FDMO6_1)
   O2 + Flavin mononucleotide reduced + Isethionate -> FMN + Glycolaldehyde + H+ + H2O + Sulfite  (cytosol)
   Genes: WP_013415320.1